Model Exported from COBRA Toolbox (emilpaulitz/PCM): Water-water cycle (part 84 of 206)
Organism: an organism or community that the file does not name
4779 reactions and 70 genes.

1944. photosystem II, EC 1.10.3.9
   2 H2O, water [chloroplast] + 4 H+, proton [chloroplast] + 4 Photon [chloroplast] + 2 Plastoquinone-9 [chloroplast] + 0.00847227 prot_G00024 [chloroplast] + 0.00585607 prot_G00137 [chloroplast] + 0.00852701 prot_G00232 [chloroplast] + 0.0043989 prot_G00284 [chloroplast] + 0.00411388 prot_G00503 [chloroplast] + 0.00354605 prot_G00579 [chloroplast] + 0.0105973 prot_G00800 [chloroplast] + 0.00334461 prot_G00816 [chloroplast] + 0.00721216 prot_G01079 [chloroplast] + 0.0118793 prot_G01575 [chloroplast] + 0.0170967 prot_G01673 [chloroplast] + 0.0033811 prot_G01684 [chloroplast] + 0.0266649 prot_G01698 [chloroplast] + 0.0144323 prot_P56761 [chloroplast] + 0.00342562 prot_P56779 [chloroplast] + 0.00150243 prot_P56781 [chloroplast] + 0.0025454 prot_P56782 [chloroplast] + 0.00239724 prot_P56790 [chloroplast] + 0.00163125 prot_P60129 [chloroplast] + 0.00139477 prot_P61839 [chloroplast] + 0.00161446 prot_P62095 [chloroplast] + 0.00152104 prot_P62100 [chloroplast] + 0.00138054 prot_P62109 [chloroplast] + 0.00172321 prot_P62113 [chloroplast] => O2, oxygen [chloroplast] + 4 H+, proton [thylakoidLumen] + 2 Plastoquinol-9 [chloroplast]
   Genes: ATTanz_1_CG10110 and ATTanz_1_CG10540 and ATTanz_1_CG11250 and ATTanz_1_CG11570 and ATTanz_1_1G15490 and ATTanz_1_1G42390 and ATTanz_1_1G59910 and ATTanz_1_1G70640 and ATTanz_1_2G14190 and ATTanz_1_2G29960 and ATTanz_1_3G30260 and ATTanz_1_3G46540 and ATTanz_1_4G28350 and AtCg00070 and AtCg00080 and AtCg00220 and AtCg00270 and AtCg00300 and AtCg00550 and AtCg00560 and AtCg00570 and AtCg00580 and AtCg00690 and AtCg00700

1945. photosystem II, EC 1.10.3.9
   2 H2O, water [chloroplast] + 4 H+, proton [chloroplast] + 4 Photon [chloroplast] + 2 Plastoquinone-9 [chloroplast] + 0.00847227 prot_G00024 [chloroplast] + 0.00585607 prot_G00137 [chloroplast] + 0.00852701 prot_G00232 [chloroplast] + 0.0043989 prot_G00284 [chloroplast] + 0.00411388 prot_G00503 [chloroplast] + 0.00354605 prot_G00579 [chloroplast] + 0.00334461 prot_G00816 [chloroplast] + 0.00721216 prot_G01079 [chloroplast] + 0.0106338 prot_G01365 [chloroplast] + 0.0266649 prot_G01619 [chloroplast] + 0.0118793 prot_G01706 [chloroplast] + 0.0033811 prot_G01722 [chloroplast] + 0.0170967 prot_G01731 [chloroplast] + 0.0144323 prot_P56761 [chloroplast] + 0.00342562 prot_P56779 [chloroplast] + 0.00150243 prot_P56781 [chloroplast] + 0.0025454 prot_P56782 [chloroplast] + 0.00239724 prot_P56790 [chloroplast] + 0.00163125 prot_P60129 [chloroplast] + 0.00139477 prot_P61839 [chloroplast] + 0.00161446 prot_P62095 [chloroplast] + 0.00152104 prot_P62100 [chloroplast] + 0.00138054 prot_P62109 [chloroplast] + 0.00172321 prot_P62113 [chloroplast] => O2, oxygen [chloroplast] + 4 H+, proton [thylakoidLumen] + 2 Plastoquinol-9 [chloroplast]
   Genes: ATTanz_1_CG10190 and ATTanz_1_CG10500 and ATTanz_1_CG11450 and ATTanz_1_CG11460 and ATTanz_1_1G15490 and ATTanz_1_1G42390 and ATTanz_1_1G59910 and ATTanz_1_1G70640 and ATTanz_1_2G14190 and ATTanz_1_2G29960 and ATTanz_1_3G30260 and ATTanz_1_4G28350 and ATTanz_1_5G66040 and AtCg00070 and AtCg00080 and AtCg00220 and AtCg00270 and AtCg00300 and AtCg00550 and AtCg00560 and AtCg00570 and AtCg00580 and AtCg00690 and AtCg00700

1946. photosystem II, EC 1.10.3.9
   2 H2O, water [chloroplast] + 4 H+, proton [chloroplast] + 4 Photon [chloroplast] + 2 Plastoquinone-9 [chloroplast] + 0.00847227 prot_G00024 [chloroplast] + 0.00585607 prot_G00137 [chloroplast] + 0.00852701 prot_G00232 [chloroplast] + 0.0043989 prot_G00284 [chloroplast] + 0.00411388 prot_G00503 [chloroplast] + 0.00354605 prot_G00579 [chloroplast] + 0.0105973 prot_G00800 [chloroplast] + 0.00334461 prot_G00816 [chloroplast] + 0.00721216 prot_G01079 [chloroplast] + 0.0106965 prot_G01588 [chloroplast] + 0.0033811 prot_G01664 [chloroplast] + 0.0170967 prot_G01673 [chloroplast] + 0.0266649 prot_G01696 [chloroplast] + 0.0144323 prot_P56761 [chloroplast] + 0.00342562 prot_P56779 [chloroplast] + 0.00150243 prot_P56781 [chloroplast] + 0.0025454 prot_P56782 [chloroplast] + 0.00239724 prot_P56790 [chloroplast] + 0.00163125 prot_P60129 [chloroplast] + 0.00139477 prot_P61839 [chloroplast] + 0.00161446 prot_P62095 [chloroplast] + 0.00152104 prot_P62100 [chloroplast] + 0.00138054 prot_P62109 [chloroplast] + 0.00172321 prot_P62113 [chloroplast] => O2, oxygen [chloroplast] + 4 H+, proton [thylakoidLumen] + 2 Plastoquinol-9 [chloroplast]
   Genes: ATTanz_1_CG10360 and ATTanz_1_CG10590 and ATTanz_1_CG11250 and ATTanz_1_CG11260 and ATTanz_1_1G15490 and ATTanz_1_1G42390 and ATTanz_1_1G59910 and ATTanz_1_1G70640 and ATTanz_1_2G14190 and ATTanz_1_2G29960 and ATTanz_1_3G30260 and ATTanz_1_3G46540 and ATTanz_1_4G28350 and AtCg00070 and AtCg00080 and AtCg00220 and AtCg00270 and AtCg00300 and AtCg00550 and AtCg00560 and AtCg00570 and AtCg00580 and AtCg00690 and AtCg00700

1947. photosystem II, EC 1.10.3.9
   2 H2O, water [chloroplast] + 4 H+, proton [chloroplast] + 4 Photon [chloroplast] + 2 Plastoquinone-9 [chloroplast] + 0.00847227 prot_G00024 [chloroplast] + 0.00585607 prot_G00137 [chloroplast] + 0.00852701 prot_G00232 [chloroplast] + 0.0043989 prot_G00284 [chloroplast] + 0.00411388 prot_G00503 [chloroplast] + 0.00354605 prot_G00579 [chloroplast] + 0.0105973 prot_G00800 [chloroplast] + 0.00334461 prot_G00816 [chloroplast] + 0.00721216 prot_G01079 [chloroplast] + 0.0106965 prot_G01588 [chloroplast] + 0.0266649 prot_G01696 [chloroplast] + 0.0033811 prot_G01740 [chloroplast] + 0.0167511 prot_G01767 [chloroplast] + 0.0144323 prot_P56761 [chloroplast] + 0.00342562 prot_P56779 [chloroplast] + 0.00150243 prot_P56781 [chloroplast] + 0.0025454 prot_P56782 [chloroplast] + 0.00239724 prot_P56790 [chloroplast] + 0.00163125 prot_P60129 [chloroplast] + 0.00139477 prot_P61839 [chloroplast] + 0.00161446 prot_P62095 [chloroplast] + 0.00152104 prot_P62100 [chloroplast] + 0.00138054 prot_P62109 [chloroplast] + 0.00172321 prot_P62113 [chloroplast] => O2, oxygen [chloroplast] + 4 H+, proton [thylakoidLumen] + 2 Plastoquinol-9 [chloroplast]
   Genes: ATTanz_1_CG10360 and ATTanz_1_CG10590 and ATTanz_1_CG11160 and ATTanz_1_CG11350 and ATTanz_1_1G15490 and ATTanz_1_1G42390 and ATTanz_1_1G59910 and ATTanz_1_1G70640 and ATTanz_1_2G14190 and ATTanz_1_2G29960 and ATTanz_1_3G30260 and ATTanz_1_3G46540 and ATTanz_1_4G28350 and AtCg00070 and AtCg00080 and AtCg00220 and AtCg00270 and AtCg00300 and AtCg00550 and AtCg00560 and AtCg00570 and AtCg00580 and AtCg00690 and AtCg00700

1948. photosystem II, EC 1.10.3.9
   2 H2O, water [chloroplast] + 4 H+, proton [chloroplast] + 4 Photon [chloroplast] + 2 Plastoquinone-9 [chloroplast] + 0.00847227 prot_G00024 [chloroplast] + 0.00585607 prot_G00137 [chloroplast] + 0.00852701 prot_G00232 [chloroplast] + 0.0043989 prot_G00284 [chloroplast] + 0.00411388 prot_G00503 [chloroplast] + 0.00354605 prot_G00579 [chloroplast] + 0.0105973 prot_G00800 [chloroplast] + 0.00334461 prot_G00816 [chloroplast] + 0.00721216 prot_G01079 [chloroplast] + 0.0106965 prot_G01588 [chloroplast] + 0.0266649 prot_G01696 [chloroplast] + 0.0170967 prot_G01717 [chloroplast] + 0.0033811 prot_G01765 [chloroplast] + 0.0144323 prot_P56761 [chloroplast] + 0.00342562 prot_P56779 [chloroplast] + 0.00150243 prot_P56781 [chloroplast] + 0.0025454 prot_P56782 [chloroplast] + 0.00239724 prot_P56790 [chloroplast] + 0.00163125 prot_P60129 [chloroplast] + 0.00139477 prot_P61839 [chloroplast] + 0.00161446 prot_P62095 [chloroplast] + 0.00152104 prot_P62100 [chloroplast] + 0.00138054 prot_P62109 [chloroplast] + 0.00172321 prot_P62113 [chloroplast] => O2, oxygen [chloroplast] + 4 H+, proton [thylakoidLumen] + 2 Plastoquinol-9 [chloroplast]
   Genes: ATTanz_1_CG10360 and ATTanz_1_CG10590 and ATTanz_1_CG11150 and ATTanz_1_CG11360 and ATTanz_1_1G15490 and ATTanz_1_1G42390 and ATTanz_1_1G59910 and ATTanz_1_1G70640 and ATTanz_1_2G14190 and ATTanz_1_2G29960 and ATTanz_1_3G30260 and ATTanz_1_3G46540 and ATTanz_1_4G28350 and AtCg00070 and AtCg00080 and AtCg00220 and AtCg00270 and AtCg00300 and AtCg00550 and AtCg00560 and AtCg00570 and AtCg00580 and AtCg00690 and AtCg00700

1949. photosystem II, EC 1.10.3.9
   2 H2O, water [chloroplast] + 4 H+, proton [chloroplast] + 4 Photon [chloroplast] + 2 Plastoquinone-9 [chloroplast] + 0.00847227 prot_G00024 [chloroplast] + 0.00585607 prot_G00137 [chloroplast] + 0.00852701 prot_G00232 [chloroplast] + 0.0043989 prot_G00284 [chloroplast] + 0.00411388 prot_G00503 [chloroplast] + 0.00354605 prot_G00579 [chloroplast] + 0.0105973 prot_G00800 [chloroplast] + 0.00334461 prot_G00816 [chloroplast] + 0.00721216 prot_G01079 [chloroplast] + 0.0106965 prot_G01588 [chloroplast] + 0.0170967 prot_G01601 [chloroplast] + 0.0266649 prot_G01619 [chloroplast] + 0.0033811 prot_G01684 [chloroplast] + 0.0144323 prot_P56761 [chloroplast] + 0.00342562 prot_P56779 [chloroplast] + 0.00150243 prot_P56781 [chloroplast] + 0.0025454 prot_P56782 [chloroplast] + 0.00239724 prot_P56790 [chloroplast] + 0.00163125 prot_P60129 [chloroplast] + 0.00139477 prot_P61839 [chloroplast] + 0.00161446 prot_P62095 [chloroplast] + 0.00152104 prot_P62100 [chloroplast] + 0.00138054 prot_P62109 [chloroplast] + 0.00172321 prot_P62113 [chloroplast] => O2, oxygen [chloroplast] + 4 H+, proton [thylakoidLumen] + 2 Plastoquinol-9 [chloroplast]
   Genes: ATTanz_1_CG10360 and ATTanz_1_CG10500 and ATTanz_1_CG11030 and ATTanz_1_CG11570 and ATTanz_1_1G15490 and ATTanz_1_1G42390 and ATTanz_1_1G59910 and ATTanz_1_1G70640 and ATTanz_1_2G14190 and ATTanz_1_2G29960 and ATTanz_1_3G30260 and ATTanz_1_3G46540 and ATTanz_1_4G28350 and AtCg00070 and AtCg00080 and AtCg00220 and AtCg00270 and AtCg00300 and AtCg00550 and AtCg00560 and AtCg00570 and AtCg00580 and AtCg00690 and AtCg00700

1950. photosystem II, EC 1.10.3.9
   2 H2O, water [chloroplast] + 4 H+, proton [chloroplast] + 4 Photon [chloroplast] + 2 Plastoquinone-9 [chloroplast] + 0.00847227 prot_G00024 [chloroplast] + 0.00585607 prot_G00137 [chloroplast] + 0.00852701 prot_G00232 [chloroplast] + 0.0043989 prot_G00284 [chloroplast] + 0.00411388 prot_G00503 [chloroplast] + 0.00354605 prot_G00579 [chloroplast] + 0.0105973 prot_G00800 [chloroplast] + 0.00334461 prot_G00816 [chloroplast] + 0.00721216 prot_G01079 [chloroplast] + 0.0118793 prot_G01575 [chloroplast] + 0.0266649 prot_G01698 [chloroplast] + 0.0170967 prot_G01731 [chloroplast] + 0.0033811 prot_G01765 [chloroplast] + 0.0144323 prot_P56761 [chloroplast] + 0.00342562 prot_P56779 [chloroplast] + 0.00150243 prot_P56781 [chloroplast] + 0.0025454 prot_P56782 [chloroplast] + 0.00239724 prot_P56790 [chloroplast] + 0.00163125 prot_P60129 [chloroplast] + 0.00139477 prot_P61839 [chloroplast] + 0.00161446 prot_P62095 [chloroplast] + 0.00152104 prot_P62100 [chloroplast] + 0.00138054 prot_P62109 [chloroplast] + 0.00172321 prot_P62113 [chloroplast] => O2, oxygen [chloroplast] + 4 H+, proton [thylakoidLumen] + 2 Plastoquinol-9 [chloroplast]
   Genes: ATTanz_1_CG10110 and ATTanz_1_CG10540 and ATTanz_1_CG11360 and ATTanz_1_CG11450 and ATTanz_1_1G15490 and ATTanz_1_1G42390 and ATTanz_1_1G59910 and ATTanz_1_1G70640 and ATTanz_1_2G14190 and ATTanz_1_2G29960 and ATTanz_1_3G30260 and ATTanz_1_3G46540 and ATTanz_1_4G28350 and AtCg00070 and AtCg00080 and AtCg00220 and AtCg00270 and AtCg00300 and AtCg00550 and AtCg00560 and AtCg00570 and AtCg00580 and AtCg00690 and AtCg00700

1951. photosystem II, EC 1.10.3.9
   2 H2O, water [chloroplast] + 4 H+, proton [chloroplast] + 4 Photon [chloroplast] + 2 Plastoquinone-9 [chloroplast] + 0.00847227 prot_G00024 [chloroplast] + 0.00585607 prot_G00137 [chloroplast] + 0.00852701 prot_G00232 [chloroplast] + 0.0043989 prot_G00284 [chloroplast] + 0.00411388 prot_G00503 [chloroplast] + 0.00354605 prot_G00579 [chloroplast] + 0.0105973 prot_G00800 [chloroplast] + 0.00334461 prot_G00816 [chloroplast] + 0.00721216 prot_G01079 [chloroplast] + 0.0118793 prot_G01575 [chloroplast] + 0.0266649 prot_G01698 [chloroplast] + 0.0033811 prot_G01722 [chloroplast] + 0.0167511 prot_G01767 [chloroplast] + 0.0144323 prot_P56761 [chloroplast] + 0.00342562 prot_P56779 [chloroplast] + 0.00150243 prot_P56781 [chloroplast] + 0.0025454 prot_P56782 [chloroplast] + 0.00239724 prot_P56790 [chloroplast] + 0.00163125 prot_P60129 [chloroplast] + 0.00139477 prot_P61839 [chloroplast] + 0.00161446 prot_P62095 [chloroplast] + 0.00152104 prot_P62100 [chloroplast] + 0.00138054 prot_P62109 [chloroplast] + 0.00172321 prot_P62113 [chloroplast] => O2, oxygen [chloroplast] + 4 H+, proton [thylakoidLumen] + 2 Plastoquinol-9 [chloroplast]
   Genes: ATTanz_1_CG10110 and ATTanz_1_CG10540 and ATTanz_1_CG11350 and ATTanz_1_CG11460 and ATTanz_1_1G15490 and ATTanz_1_1G42390 and ATTanz_1_1G59910 and ATTanz_1_1G70640 and ATTanz_1_2G14190 and ATTanz_1_2G29960 and ATTanz_1_3G30260 and ATTanz_1_3G46540 and ATTanz_1_4G28350 and AtCg00070 and AtCg00080 and AtCg00220 and AtCg00270 and AtCg00300 and AtCg00550 and AtCg00560 and AtCg00570 and AtCg00580 and AtCg00690 and AtCg00700

1952. photosystem II, EC 1.10.3.9
   2 H2O, water [chloroplast] + 4 H+, proton [chloroplast] + 4 Photon [chloroplast] + 2 Plastoquinone-9 [chloroplast] + 0.00847227 prot_G00024 [chloroplast] + 0.00585607 prot_G00137 [chloroplast] + 0.00852701 prot_G00232 [chloroplast] + 0.0043989 prot_G00284 [chloroplast] + 0.00411388 prot_G00503 [chloroplast] + 0.00354605 prot_G00579 [chloroplast] + 0.0105973 prot_G00800 [chloroplast] + 0.00334461 prot_G00816 [chloroplast] + 0.00721216 prot_G01079 [chloroplast] + 0.0118793 prot_G01575 [chloroplast] + 0.0033811 prot_G01684 [chloroplast] + 0.0167511 prot_G01767 [chloroplast] + 0.014829 prot_G01779 [chloroplast] + 0.0144323 prot_P56761 [chloroplast] + 0.00342562 prot_P56779 [chloroplast] + 0.00150243 prot_P56781 [chloroplast] + 0.0025454 prot_P56782 [chloroplast] + 0.00239724 prot_P56790 [chloroplast] + 0.00163125 prot_P60129 [chloroplast] + 0.00139477 prot_P61839 [chloroplast] + 0.00161446 prot_P62095 [chloroplast] + 0.00152104 prot_P62100 [chloroplast] + 0.00138054 prot_P62109 [chloroplast] + 0.00172321 prot_P62113 [chloroplast] => O2, oxygen [chloroplast] + 4 H+, proton [thylakoidLumen] + 2 Plastoquinol-9 [chloroplast]
   Genes: ATTanz_1_CG10110 and ATTanz_1_CG10430 and ATTanz_1_CG11350 and ATTanz_1_CG11570 and ATTanz_1_1G15490 and ATTanz_1_1G42390 and ATTanz_1_1G59910 and ATTanz_1_1G70640 and ATTanz_1_2G14190 and ATTanz_1_2G29960 and ATTanz_1_3G30260 and ATTanz_1_3G46540 and ATTanz_1_4G28350 and AtCg00070 and AtCg00080 and AtCg00220 and AtCg00270 and AtCg00300 and AtCg00550 and AtCg00560 and AtCg00570 and AtCg00580 and AtCg00690 and AtCg00700

1953. photosystem II, EC 1.10.3.9
   2 H2O, water [chloroplast] + 4 H+, proton [chloroplast] + 4 Photon [chloroplast] + 2 Plastoquinone-9 [chloroplast] + 0.00847227 prot_G00024 [chloroplast] + 0.00585607 prot_G00137 [chloroplast] + 0.00852701 prot_G00232 [chloroplast] + 0.0043989 prot_G00284 [chloroplast] + 0.00411388 prot_G00503 [chloroplast] + 0.00354605 prot_G00579 [chloroplast] + 0.0105973 prot_G00800 [chloroplast] + 0.00334461 prot_G00816 [chloroplast] + 0.00721216 prot_G01079 [chloroplast] + 0.0266649 prot_G01619 [chloroplast] + 0.0033811 prot_G01684 [chloroplast] + 0.0118793 prot_G01726 [chloroplast] + 0.0167511 prot_G01767 [chloroplast] + 0.0144323 prot_P56761 [chloroplast] + 0.00342562 prot_P56779 [chloroplast] + 0.00150243 prot_P56781 [chloroplast] + 0.0025454 prot_P56782 [chloroplast] + 0.00239724 prot_P56790 [chloroplast] + 0.00163125 prot_P60129 [chloroplast] + 0.00139477 prot_P61839 [chloroplast] + 0.00161446 prot_P62095 [chloroplast] + 0.00152104 prot_P62100 [chloroplast] + 0.00138054 prot_P62109 [chloroplast] + 0.00172321 prot_P62113 [chloroplast] => O2, oxygen [chloroplast] + 4 H+, proton [thylakoidLumen] + 2 Plastoquinol-9 [chloroplast]
   Genes: ATTanz_1_CG10040 and ATTanz_1_CG10500 and ATTanz_1_CG11350 and ATTanz_1_CG11570 and ATTanz_1_1G15490 and ATTanz_1_1G42390 and ATTanz_1_1G59910 and ATTanz_1_1G70640 and ATTanz_1_2G14190 and ATTanz_1_2G29960 and ATTanz_1_3G30260 and ATTanz_1_3G46540 and ATTanz_1_4G28350 and AtCg00070 and AtCg00080 and AtCg00220 and AtCg00270 and AtCg00300 and AtCg00550 and AtCg00560 and AtCg00570 and AtCg00580 and AtCg00690 and AtCg00700

1954. photosystem II, EC 1.10.3.9
   2 H2O, water [chloroplast] + 4 H+, proton [chloroplast] + 4 Photon [chloroplast] + 2 Plastoquinone-9 [chloroplast] + 0.00847227 prot_G00024 [chloroplast] + 0.00585607 prot_G00137 [chloroplast] + 0.00852701 prot_G00232 [chloroplast] + 0.0043989 prot_G00284 [chloroplast] + 0.00411388 prot_G00503 [chloroplast] + 0.00354605 prot_G00579 [chloroplast] + 0.0105973 prot_G00800 [chloroplast] + 0.00334461 prot_G00816 [chloroplast] + 0.00721216 prot_G01079 [chloroplast] + 0.0106965 prot_G01588 [chloroplast] + 0.0170967 prot_G01639 [chloroplast] + 0.0033811 prot_G01684 [chloroplast] + 0.0266649 prot_G01696 [chloroplast] + 0.0144323 prot_P56761 [chloroplast] + 0.00342562 prot_P56779 [chloroplast] + 0.00150243 prot_P56781 [chloroplast] + 0.0025454 prot_P56782 [chloroplast] + 0.00239724 prot_P56790 [chloroplast] + 0.00163125 prot_P60129 [chloroplast] + 0.00139477 prot_P61839 [chloroplast] + 0.00161446 prot_P62095 [chloroplast] + 0.00152104 prot_P62100 [chloroplast] + 0.00138054 prot_P62109 [chloroplast] + 0.00172321 prot_P62113 [chloroplast] => O2, oxygen [chloroplast] + 4 H+, proton [thylakoidLumen] + 2 Plastoquinol-9 [chloroplast]
   Genes: ATTanz_1_CG10360 and ATTanz_1_CG10590 and ATTanz_1_CG10930 and ATTanz_1_CG11570 and ATTanz_1_1G15490 and ATTanz_1_1G42390 and ATTanz_1_1G59910 and ATTanz_1_1G70640 and ATTanz_1_2G14190 and ATTanz_1_2G29960 and ATTanz_1_3G30260 and ATTanz_1_3G46540 and ATTanz_1_4G28350 and AtCg00070 and AtCg00080 and AtCg00220 and AtCg00270 and AtCg00300 and AtCg00550 and AtCg00560 and AtCg00570 and AtCg00580 and AtCg00690 and AtCg00700

1955. photosystem II, EC 1.10.3.9
   2 H2O, water [chloroplast] + 4 H+, proton [chloroplast] + 4 Photon [chloroplast] + 2 Plastoquinone-9 [chloroplast] + 0.00847227 prot_G00024 [chloroplast] + 0.00585607 prot_G00137 [chloroplast] + 0.00852701 prot_G00232 [chloroplast] + 0.0043989 prot_G00284 [chloroplast] + 0.00411388 prot_G00503 [chloroplast] + 0.00354605 prot_G00579 [chloroplast] + 0.0105973 prot_G00800 [chloroplast] + 0.00334461 prot_G00816 [chloroplast] + 0.00721216 prot_G01079 [chloroplast] + 0.0118793 prot_G01589 [chloroplast] + 0.0033811 prot_G01664 [chloroplast] + 0.0266649 prot_G01698 [chloroplast] + 0.0167511 prot_G01767 [chloroplast] + 0.0144323 prot_P56761 [chloroplast] + 0.00342562 prot_P56779 [chloroplast] + 0.00150243 prot_P56781 [chloroplast] + 0.0025454 prot_P56782 [chloroplast] + 0.00239724 prot_P56790 [chloroplast] + 0.00163125 prot_P60129 [chloroplast] + 0.00139477 prot_P61839 [chloroplast] + 0.00161446 prot_P62095 [chloroplast] + 0.00152104 prot_P62100 [chloroplast] + 0.00138054 prot_P62109 [chloroplast] + 0.00172321 prot_P62113 [chloroplast] => O2, oxygen [chloroplast] + 4 H+, proton [thylakoidLumen] + 2 Plastoquinol-9 [chloroplast]
   Genes: ATTanz_1_CG10300 and ATTanz_1_CG10540 and ATTanz_1_CG11260 and ATTanz_1_CG11350 and ATTanz_1_1G15490 and ATTanz_1_1G42390 and ATTanz_1_1G59910 and ATTanz_1_1G70640 and ATTanz_1_2G14190 and ATTanz_1_2G29960 and ATTanz_1_3G30260 and ATTanz_1_3G46540 and ATTanz_1_4G28350 and AtCg00070 and AtCg00080 and AtCg00220 and AtCg00270 and AtCg00300 and AtCg00550 and AtCg00560 and AtCg00570 and AtCg00580 and AtCg00690 and AtCg00700

1956. photosystem II, EC 1.10.3.9
   2 H2O, water [chloroplast] + 4 H+, proton [chloroplast] + 4 Photon [chloroplast] + 2 Plastoquinone-9 [chloroplast] + 0.00847227 prot_G00024 [chloroplast] + 0.00585607 prot_G00137 [chloroplast] + 0.00852701 prot_G00232 [chloroplast] + 0.0043989 prot_G00284 [chloroplast] + 0.00411388 prot_G00503 [chloroplast] + 0.00354605 prot_G00579 [chloroplast] + 0.00334461 prot_G00816 [chloroplast] + 0.00721216 prot_G01079 [chloroplast] + 0.0106338 prot_G01365 [chloroplast] + 0.0033811 prot_G01664 [chloroplast] + 0.0266649 prot_G01698 [chloroplast] + 0.0170967 prot_G01731 [chloroplast] + 0.0118793 prot_G01761 [chloroplast] + 0.0144323 prot_P56761 [chloroplast] + 0.00342562 prot_P56779 [chloroplast] + 0.00150243 prot_P56781 [chloroplast] + 0.0025454 prot_P56782 [chloroplast] + 0.00239724 prot_P56790 [chloroplast] + 0.00163125 prot_P60129 [chloroplast] + 0.00139477 prot_P61839 [chloroplast] + 0.00161446 prot_P62095 [chloroplast] + 0.00152104 prot_P62100 [chloroplast] + 0.00138054 prot_P62109 [chloroplast] + 0.00172321 prot_P62113 [chloroplast] => O2, oxygen [chloroplast] + 4 H+, proton [thylakoidLumen] + 2 Plastoquinol-9 [chloroplast]
   Genes: ATTanz_1_CG10540 and ATTanz_1_CG11260 and ATTanz_1_CG11450 and ATTanz_1_CG12230 and ATTanz_1_1G15490 and ATTanz_1_1G42390 and ATTanz_1_1G59910 and ATTanz_1_1G70640 and ATTanz_1_2G14190 and ATTanz_1_2G29960 and ATTanz_1_3G30260 and ATTanz_1_4G28350 and ATTanz_1_5G66040 and AtCg00070 and AtCg00080 and AtCg00220 and AtCg00270 and AtCg00300 and AtCg00550 and AtCg00560 and AtCg00570 and AtCg00580 and AtCg00690 and AtCg00700

1957. photosystem II, EC 1.10.3.9
   2 H2O, water [chloroplast] + 4 H+, proton [chloroplast] + 4 Photon [chloroplast] + 2 Plastoquinone-9 [chloroplast] + 0.00847227 prot_G00024 [chloroplast] + 0.00585607 prot_G00137 [chloroplast] + 0.00852701 prot_G00232 [chloroplast] + 0.0043989 prot_G00284 [chloroplast] + 0.00411388 prot_G00503 [chloroplast] + 0.00354605 prot_G00579 [chloroplast] + 0.00334461 prot_G00816 [chloroplast] + 0.00721216 prot_G01079 [chloroplast] + 0.0106338 prot_G01365 [chloroplast] + 0.0033811 prot_G01684 [chloroplast] + 0.0266649 prot_G01698 [chloroplast] + 0.0118793 prot_G01726 [chloroplast] + 0.0170967 prot_G01731 [chloroplast] + 0.0144323 prot_P56761 [chloroplast] + 0.00342562 prot_P56779 [chloroplast] + 0.00150243 prot_P56781 [chloroplast] + 0.0025454 prot_P56782 [chloroplast] + 0.00239724 prot_P56790 [chloroplast] + 0.00163125 prot_P60129 [chloroplast] + 0.00139477 prot_P61839 [chloroplast] + 0.00161446 prot_P62095 [chloroplast] + 0.00152104 prot_P62100 [chloroplast] + 0.00138054 prot_P62109 [chloroplast] + 0.00172321 prot_P62113 [chloroplast] => O2, oxygen [chloroplast] + 4 H+, proton [thylakoidLumen] + 2 Plastoquinol-9 [chloroplast]
   Genes: ATTanz_1_CG10040 and ATTanz_1_CG10540 and ATTanz_1_CG11450 and ATTanz_1_CG11570 and ATTanz_1_1G15490 and ATTanz_1_1G42390 and ATTanz_1_1G59910 and ATTanz_1_1G70640 and ATTanz_1_2G14190 and ATTanz_1_2G29960 and ATTanz_1_3G30260 and ATTanz_1_4G28350 and ATTanz_1_5G66040 and AtCg00070 and AtCg00080 and AtCg00220 and AtCg00270 and AtCg00300 and AtCg00550 and AtCg00560 and AtCg00570 and AtCg00580 and AtCg00690 and AtCg00700

1958. photosystem II, EC 1.10.3.9
   2 H2O, water [chloroplast] + 4 H+, proton [chloroplast] + 4 Photon [chloroplast] + 2 Plastoquinone-9 [chloroplast] + 0.00847227 prot_G00024 [chloroplast] + 0.00585607 prot_G00137 [chloroplast] + 0.00852701 prot_G00232 [chloroplast] + 0.0043989 prot_G00284 [chloroplast] + 0.00411388 prot_G00503 [chloroplast] + 0.00354605 prot_G00579 [chloroplast] + 0.0105973 prot_G00800 [chloroplast] + 0.00334461 prot_G00816 [chloroplast] + 0.00721216 prot_G01079 [chloroplast] + 0.0118793 prot_G01589 [chloroplast] + 0.0170967 prot_G01673 [chloroplast] + 0.0266649 prot_G01698 [chloroplast] + 0.0033811 prot_G01765 [chloroplast] + 0.0144323 prot_P56761 [chloroplast] + 0.00342562 prot_P56779 [chloroplast] + 0.00150243 prot_P56781 [chloroplast] + 0.0025454 prot_P56782 [chloroplast] + 0.00239724 prot_P56790 [chloroplast] + 0.00163125 prot_P60129 [chloroplast] + 0.00139477 prot_P61839 [chloroplast] + 0.00161446 prot_P62095 [chloroplast] + 0.00152104 prot_P62100 [chloroplast] + 0.00138054 prot_P62109 [chloroplast] + 0.00172321 prot_P62113 [chloroplast] => O2, oxygen [chloroplast] + 4 H+, proton [thylakoidLumen] + 2 Plastoquinol-9 [chloroplast]
   Genes: ATTanz_1_CG10300 and ATTanz_1_CG10540 and ATTanz_1_CG11250 and ATTanz_1_CG11360 and ATTanz_1_1G15490 and ATTanz_1_1G42390 and ATTanz_1_1G59910 and ATTanz_1_1G70640 and ATTanz_1_2G14190 and ATTanz_1_2G29960 and ATTanz_1_3G30260 and ATTanz_1_3G46540 and ATTanz_1_4G28350 and AtCg00070 and AtCg00080 and AtCg00220 and AtCg00270 and AtCg00300 and AtCg00550 and AtCg00560 and AtCg00570 and AtCg00580 and AtCg00690 and AtCg00700

1959. photosystem II, EC 1.10.3.9
   2 H2O, water [chloroplast] + 4 H+, proton [chloroplast] + 4 Photon [chloroplast] + 2 Plastoquinone-9 [chloroplast] + 0.00847227 prot_G00024 [chloroplast] + 0.00585607 prot_G00137 [chloroplast] + 0.00852701 prot_G00232 [chloroplast] + 0.0043989 prot_G00284 [chloroplast] + 0.00411388 prot_G00503 [chloroplast] + 0.00354605 prot_G00579 [chloroplast] + 0.0105973 prot_G00800 [chloroplast] + 0.00334461 prot_G00816 [chloroplast] + 0.00721216 prot_G01079 [chloroplast] + 0.0118793 prot_G01589 [chloroplast] + 0.0266649 prot_G01698 [chloroplast] + 0.0170967 prot_G01731 [chloroplast] + 0.0033811 prot_G01740 [chloroplast] + 0.0144323 prot_P56761 [chloroplast] + 0.00342562 prot_P56779 [chloroplast] + 0.00150243 prot_P56781 [chloroplast] + 0.0025454 prot_P56782 [chloroplast] + 0.00239724 prot_P56790 [chloroplast] + 0.00163125 prot_P60129 [chloroplast] + 0.00139477 prot_P61839 [chloroplast] + 0.00161446 prot_P62095 [chloroplast] + 0.00152104 prot_P62100 [chloroplast] + 0.00138054 prot_P62109 [chloroplast] + 0.00172321 prot_P62113 [chloroplast] => O2, oxygen [chloroplast] + 4 H+, proton [thylakoidLumen] + 2 Plastoquinol-9 [chloroplast]
   Genes: ATTanz_1_CG10300 and ATTanz_1_CG10540 and ATTanz_1_CG11160 and ATTanz_1_CG11450 and ATTanz_1_1G15490 and ATTanz_1_1G42390 and ATTanz_1_1G59910 and ATTanz_1_1G70640 and ATTanz_1_2G14190 and ATTanz_1_2G29960 and ATTanz_1_3G30260 and ATTanz_1_3G46540 and ATTanz_1_4G28350 and AtCg00070 and AtCg00080 and AtCg00220 and AtCg00270 and AtCg00300 and AtCg00550 and AtCg00560 and AtCg00570 and AtCg00580 and AtCg00690 and AtCg00700

1960. photosystem II, EC 1.10.3.9
   2 H2O, water [chloroplast] + 4 H+, proton [chloroplast] + 4 Photon [chloroplast] + 2 Plastoquinone-9 [chloroplast] + 0.00847227 prot_G00024 [chloroplast] + 0.00585607 prot_G00137 [chloroplast] + 0.00852701 prot_G00232 [chloroplast] + 0.0043989 prot_G00284 [chloroplast] + 0.00411388 prot_G00503 [chloroplast] + 0.00354605 prot_G00579 [chloroplast] + 0.0105973 prot_G00800 [chloroplast] + 0.00334461 prot_G00816 [chloroplast] + 0.00721216 prot_G01079 [chloroplast] + 0.0118793 prot_G01589 [chloroplast] + 0.0266649 prot_G01698 [chloroplast] + 0.0170967 prot_G01717 [chloroplast] + 0.0033811 prot_G01722 [chloroplast] + 0.0144323 prot_P56761 [chloroplast] + 0.00342562 prot_P56779 [chloroplast] + 0.00150243 prot_P56781 [chloroplast] + 0.0025454 prot_P56782 [chloroplast] + 0.00239724 prot_P56790 [chloroplast] + 0.00163125 prot_P60129 [chloroplast] + 0.00139477 prot_P61839 [chloroplast] + 0.00161446 prot_P62095 [chloroplast] + 0.00152104 prot_P62100 [chloroplast] + 0.00138054 prot_P62109 [chloroplast] + 0.00172321 prot_P62113 [chloroplast] => O2, oxygen [chloroplast] + 4 H+, proton [thylakoidLumen] + 2 Plastoquinol-9 [chloroplast]
   Genes: ATTanz_1_CG10300 and ATTanz_1_CG10540 and ATTanz_1_CG11150 and ATTanz_1_CG11460 and ATTanz_1_1G15490 and ATTanz_1_1G42390 and ATTanz_1_1G59910 and ATTanz_1_1G70640 and ATTanz_1_2G14190 and ATTanz_1_2G29960 and ATTanz_1_3G30260 and ATTanz_1_3G46540 and ATTanz_1_4G28350 and AtCg00070 and AtCg00080 and AtCg00220 and AtCg00270 and AtCg00300 and AtCg00550 and AtCg00560 and AtCg00570 and AtCg00580 and AtCg00690 and AtCg00700

1961. photosystem II, EC 1.10.3.9
   2 H2O, water [chloroplast] + 4 H+, proton [chloroplast] + 4 Photon [chloroplast] + 2 Plastoquinone-9 [chloroplast] + 0.00847227 prot_G00024 [chloroplast] + 0.00585607 prot_G00137 [chloroplast] + 0.00852701 prot_G00232 [chloroplast] + 0.0043989 prot_G00284 [chloroplast] + 0.00411388 prot_G00503 [chloroplast] + 0.00354605 prot_G00579 [chloroplast] + 0.0105973 prot_G00800 [chloroplast] + 0.00334461 prot_G00816 [chloroplast] + 0.00721216 prot_G01079 [chloroplast] + 0.0118793 prot_G01589 [chloroplast] + 0.0033811 prot_G01684 [chloroplast] + 0.0170967 prot_G01717 [chloroplast] + 0.014829 prot_G01779 [chloroplast] + 0.0144323 prot_P56761 [chloroplast] + 0.00342562 prot_P56779 [chloroplast] + 0.00150243 prot_P56781 [chloroplast] + 0.0025454 prot_P56782 [chloroplast] + 0.00239724 prot_P56790 [chloroplast] + 0.00163125 prot_P60129 [chloroplast] + 0.00139477 prot_P61839 [chloroplast] + 0.00161446 prot_P62095 [chloroplast] + 0.00152104 prot_P62100 [chloroplast] + 0.00138054 prot_P62109 [chloroplast] + 0.00172321 prot_P62113 [chloroplast] => O2, oxygen [chloroplast] + 4 H+, proton [thylakoidLumen] + 2 Plastoquinol-9 [chloroplast]
   Genes: ATTanz_1_CG10300 and ATTanz_1_CG10430 and ATTanz_1_CG11150 and ATTanz_1_CG11570 and ATTanz_1_1G15490 and ATTanz_1_1G42390 and ATTanz_1_1G59910 and ATTanz_1_1G70640 and ATTanz_1_2G14190 and ATTanz_1_2G29960 and ATTanz_1_3G30260 and ATTanz_1_3G46540 and ATTanz_1_4G28350 and AtCg00070 and AtCg00080 and AtCg00220 and AtCg00270 and AtCg00300 and AtCg00550 and AtCg00560 and AtCg00570 and AtCg00580 and AtCg00690 and AtCg00700

1962. photosystem II, EC 1.10.3.9
   2 H2O, water [chloroplast] + 4 H+, proton [chloroplast] + 4 Photon [chloroplast] + 2 Plastoquinone-9 [chloroplast] + 0.00847227 prot_G00024 [chloroplast] + 0.00585607 prot_G00137 [chloroplast] + 0.00852701 prot_G00232 [chloroplast] + 0.0043989 prot_G00284 [chloroplast] + 0.00411388 prot_G00503 [chloroplast] + 0.00354605 prot_G00579 [chloroplast] + 0.0105973 prot_G00800 [chloroplast] + 0.00334461 prot_G00816 [chloroplast] + 0.00721216 prot_G01079 [chloroplast] + 0.0033811 prot_G01684 [chloroplast] + 0.0266649 prot_G01698 [chloroplast] + 0.0118793 prot_G01706 [chloroplast] + 0.0170967 prot_G01717 [chloroplast] + 0.0144323 prot_P56761 [chloroplast] + 0.00342562 prot_P56779 [chloroplast] + 0.00150243 prot_P56781 [chloroplast] + 0.0025454 prot_P56782 [chloroplast] + 0.00239724 prot_P56790 [chloroplast] + 0.00163125 prot_P60129 [chloroplast] + 0.00139477 prot_P61839 [chloroplast] + 0.00161446 prot_P62095 [chloroplast] + 0.00152104 prot_P62100 [chloroplast] + 0.00138054 prot_P62109 [chloroplast] + 0.00172321 prot_P62113 [chloroplast] => O2, oxygen [chloroplast] + 4 H+, proton [thylakoidLumen] + 2 Plastoquinol-9 [chloroplast]
   Genes: ATTanz_1_CG10190 and ATTanz_1_CG10540 and ATTanz_1_CG11150 and ATTanz_1_CG11570 and ATTanz_1_1G15490 and ATTanz_1_1G42390 and ATTanz_1_1G59910 and ATTanz_1_1G70640 and ATTanz_1_2G14190 and ATTanz_1_2G29960 and ATTanz_1_3G30260 and ATTanz_1_3G46540 and ATTanz_1_4G28350 and AtCg00070 and AtCg00080 and AtCg00220 and AtCg00270 and AtCg00300 and AtCg00550 and AtCg00560 and AtCg00570 and AtCg00580 and AtCg00690 and AtCg00700

1963. photosystem II, EC 1.10.3.9
   2 H2O, water [chloroplast] + 4 H+, proton [chloroplast] + 4 Photon [chloroplast] + 2 Plastoquinone-9 [chloroplast] + 0.00847227 prot_G00024 [chloroplast] + 0.00585607 prot_G00137 [chloroplast] + 0.00852701 prot_G00232 [chloroplast] + 0.0043989 prot_G00284 [chloroplast] + 0.00411388 prot_G00503 [chloroplast] + 0.00354605 prot_G00579 [chloroplast] + 0.0105973 prot_G00800 [chloroplast] + 0.00334461 prot_G00816 [chloroplast] + 0.00721216 prot_G01079 [chloroplast] + 0.0118793 prot_G01575 [chloroplast] + 0.0033811 prot_G01722 [chloroplast] + 0.0170967 prot_G01731 [chloroplast] + 0.014829 prot_G01779 [chloroplast] + 0.0144323 prot_P56761 [chloroplast] + 0.00342562 prot_P56779 [chloroplast] + 0.00150243 prot_P56781 [chloroplast] + 0.0025454 prot_P56782 [chloroplast] + 0.00239724 prot_P56790 [chloroplast] + 0.00163125 prot_P60129 [chloroplast] + 0.00139477 prot_P61839 [chloroplast] + 0.00161446 prot_P62095 [chloroplast] + 0.00152104 prot_P62100 [chloroplast] + 0.00138054 prot_P62109 [chloroplast] + 0.00172321 prot_P62113 [chloroplast] => O2, oxygen [chloroplast] + 4 H+, proton [thylakoidLumen] + 2 Plastoquinol-9 [chloroplast]
   Genes: ATTanz_1_CG10110 and ATTanz_1_CG10430 and ATTanz_1_CG11450 and ATTanz_1_CG11460 and ATTanz_1_1G15490 and ATTanz_1_1G42390 and ATTanz_1_1G59910 and ATTanz_1_1G70640 and ATTanz_1_2G14190 and ATTanz_1_2G29960 and ATTanz_1_3G30260 and ATTanz_1_3G46540 and ATTanz_1_4G28350 and AtCg00070 and AtCg00080 and AtCg00220 and AtCg00270 and AtCg00300 and AtCg00550 and AtCg00560 and AtCg00570 and AtCg00580 and AtCg00690 and AtCg00700

1964. photosystem II, EC 1.10.3.9
   2 H2O, water [chloroplast] + 4 H+, proton [chloroplast] + 4 Photon [chloroplast] + 2 Plastoquinone-9 [chloroplast] + 0.00847227 prot_G00024 [chloroplast] + 0.00585607 prot_G00137 [chloroplast] + 0.00852701 prot_G00232 [chloroplast] + 0.0043989 prot_G00284 [chloroplast] + 0.00411388 prot_G00503 [chloroplast] + 0.00354605 prot_G00579 [chloroplast] + 0.0105973 prot_G00800 [chloroplast] + 0.00334461 prot_G00816 [chloroplast] + 0.00721216 prot_G01079 [chloroplast] + 0.0170967 prot_G01673 [chloroplast] + 0.0033811 prot_G01684 [chloroplast] + 0.0266649 prot_G01696 [chloroplast] + 0.0118793 prot_G01726 [chloroplast] + 0.0144323 prot_P56761 [chloroplast] + 0.00342562 prot_P56779 [chloroplast] + 0.00150243 prot_P56781 [chloroplast] + 0.0025454 prot_P56782 [chloroplast] + 0.00239724 prot_P56790 [chloroplast] + 0.00163125 prot_P60129 [chloroplast] + 0.00139477 prot_P61839 [chloroplast] + 0.00161446 prot_P62095 [chloroplast] + 0.00152104 prot_P62100 [chloroplast] + 0.00138054 prot_P62109 [chloroplast] + 0.00172321 prot_P62113 [chloroplast] => O2, oxygen [chloroplast] + 4 H+, proton [thylakoidLumen] + 2 Plastoquinol-9 [chloroplast]
   Genes: ATTanz_1_CG10040 and ATTanz_1_CG10590 and ATTanz_1_CG11250 and ATTanz_1_CG11570 and ATTanz_1_1G15490 and ATTanz_1_1G42390 and ATTanz_1_1G59910 and ATTanz_1_1G70640 and ATTanz_1_2G14190 and ATTanz_1_2G29960 and ATTanz_1_3G30260 and ATTanz_1_3G46540 and ATTanz_1_4G28350 and AtCg00070 and AtCg00080 and AtCg00220 and AtCg00270 and AtCg00300 and AtCg00550 and AtCg00560 and AtCg00570 and AtCg00580 and AtCg00690 and AtCg00700

1965. photosystem II, EC 1.10.3.9
   2 H2O, water [chloroplast] + 4 H+, proton [chloroplast] + 4 Photon [chloroplast] + 2 Plastoquinone-9 [chloroplast] + 0.00847227 prot_G00024 [chloroplast] + 0.00585607 prot_G00137 [chloroplast] + 0.00852701 prot_G00232 [chloroplast] + 0.0043989 prot_G00284 [chloroplast] + 0.00411388 prot_G00503 [chloroplast] + 0.00354605 prot_G00579 [chloroplast] + 0.0105973 prot_G00800 [chloroplast] + 0.00334461 prot_G00816 [chloroplast] + 0.00721216 prot_G01079 [chloroplast] + 0.0266649 prot_G01619 [chloroplast] + 0.0033811 prot_G01722 [chloroplast] + 0.0118793 prot_G01726 [chloroplast] + 0.0170967 prot_G01731 [chloroplast] + 0.0144323 prot_P56761 [chloroplast] + 0.00342562 prot_P56779 [chloroplast] + 0.00150243 prot_P56781 [chloroplast] + 0.0025454 prot_P56782 [chloroplast] + 0.00239724 prot_P56790 [chloroplast] + 0.00163125 prot_P60129 [chloroplast] + 0.00139477 prot_P61839 [chloroplast] + 0.00161446 prot_P62095 [chloroplast] + 0.00152104 prot_P62100 [chloroplast] + 0.00138054 prot_P62109 [chloroplast] + 0.00172321 prot_P62113 [chloroplast] => O2, oxygen [chloroplast] + 4 H+, proton [thylakoidLumen] + 2 Plastoquinol-9 [chloroplast]
   Genes: ATTanz_1_CG10040 and ATTanz_1_CG10500 and ATTanz_1_CG11450 and ATTanz_1_CG11460 and ATTanz_1_1G15490 and ATTanz_1_1G42390 and ATTanz_1_1G59910 and ATTanz_1_1G70640 and ATTanz_1_2G14190 and ATTanz_1_2G29960 and ATTanz_1_3G30260 and ATTanz_1_3G46540 and ATTanz_1_4G28350 and AtCg00070 and AtCg00080 and AtCg00220 and AtCg00270 and AtCg00300 and AtCg00550 and AtCg00560 and AtCg00570 and AtCg00580 and AtCg00690 and AtCg00700

1966. photosystem II, EC 1.10.3.9
   2 H2O, water [chloroplast] + 4 H+, proton [chloroplast] + 4 Photon [chloroplast] + 2 Plastoquinone-9 [chloroplast] + 0.00847227 prot_G00024 [chloroplast] + 0.00585607 prot_G00137 [chloroplast] + 0.00852701 prot_G00232 [chloroplast] + 0.0043989 prot_G00284 [chloroplast] + 0.00411388 prot_G00503 [chloroplast] + 0.00354605 prot_G00579 [chloroplast] + 0.0105973 prot_G00800 [chloroplast] + 0.00334461 prot_G00816 [chloroplast] + 0.00721216 prot_G01079 [chloroplast] + 0.0106965 prot_G01588 [chloroplast] + 0.0033811 prot_G01636 [chloroplast] + 0.0266649 prot_G01696 [chloroplast] + 0.0170967 prot_G01731 [chloroplast] + 0.0144323 prot_P56761 [chloroplast] + 0.00342562 prot_P56779 [chloroplast] + 0.00150243 prot_P56781 [chloroplast] + 0.0025454 prot_P56782 [chloroplast] + 0.00239724 prot_P56790 [chloroplast] + 0.00163125 prot_P60129 [chloroplast] + 0.00139477 prot_P61839 [chloroplast] + 0.00161446 prot_P62095 [chloroplast] + 0.00152104 prot_P62100 [chloroplast] + 0.00138054 prot_P62109 [chloroplast] + 0.00172321 prot_P62113 [chloroplast] => O2, oxygen [chloroplast] + 4 H+, proton [thylakoidLumen] + 2 Plastoquinol-9 [chloroplast]
   Genes: ATTanz_1_CG10360 and ATTanz_1_CG10590 and ATTanz_1_CG11040 and ATTanz_1_CG11450 and ATTanz_1_1G15490 and ATTanz_1_1G42390 and ATTanz_1_1G59910 and ATTanz_1_1G70640 and ATTanz_1_2G14190 and ATTanz_1_2G29960 and ATTanz_1_3G30260 and ATTanz_1_3G46540 and ATTanz_1_4G28350 and AtCg00070 and AtCg00080 and AtCg00220 and AtCg00270 and AtCg00300 and AtCg00550 and AtCg00560 and AtCg00570 and AtCg00580 and AtCg00690 and AtCg00700